EMBL GEMs Brevibacillus brevis NBRC 100599 NBRC 100599 47: Purine metabolism
Organism: Brevibacillus brevis NBRC 100599 NBRC 100599 47
4 reactions and 4 genes.
The model file names no subsystems; reactions are grouped by the subsystem or pathway that their identifiers have in BiGG, VMH, KEGG or MetaCyc, so a group may be only a fragment of its pathway.

- Allantoin [extracellular space] + H+ [extracellular space] ⇌ Allantoin [cytosol] + H+ [cytosol]. Allantoin transport in via proton symport, encoded by WP_015892749.1.
- ATP + Deoxyadenosine → ADP + DAMP + H+ in the cytosol. Deoxyadenosine kinase (EC 2.7.1.76), encoded by WP_012685835.1.
- ATP + Deoxyguanosine → ADP + DGMP + H+ in the cytosol. Deoxyguanosine kinase (EC 2.7.1.113, 2.7.1.145, 2.7.1.74), encoded by WP_012685834.1.
- ATP + IDP → ADP + ITP in the cytosol. Nucleoside diphosphate kinase  ATPIDP (EC 2.7.4.6), encoded by ndk [WP_007716560_1].